Cardiolipin Biosynthesis CL(12:0/13:0/i-17:0/23:0) (SMP0616650)

Organism: Rattus norvegicus
Category: Metabolite Pathway / Metabolic
Propagated by homology from SMP0189850

Description
Cardiolipin (CL) is an important component of the inner mitochondrial membrane where it constitutes about 20% of the total lipid composition. It is essential for the optimal function of numerous enzymes that are involved in mitochondrial energy metabolism (Wikipedia). Cardiolipin biosynthesis occurs mainly in the mitochondria, but there also exists an alternative synthesis route for CDP-diacylglycerol that takes place in the endoplasmic reticulum. This second route may supplement this pathway. All membrane-localized enzymes are coloured dark green in the image. First, dihydroxyacetone phosphate (or glycerone phosphate) from glycolysis is used by the cytosolic enzyme glycerol-3-phosphate dehydrogenase [NAD(+)] to synthesize sn-glycerol 3-phosphate. Second, the mitochondrial outer membrane enzyme glycerol-3-phosphate acyltransferase esterifies an acyl-group to the sn-1 position of sn-glycerol 3-phosphate to form 1-acyl-sn-glycerol 3-phosphate (lysophosphatidic acid or LPA). Third, the enzyme 1-acyl-sn-glycerol-3-phosphate acyltransferase converts LPA into phosphatidic acid (PA or 1,2-diacyl-sn-glycerol 3-phosphate) by esterifying an acyl-group to the sn-2 position of the glycerol backbone. PA is then transferred to the inner mitochondrial membrane to continue cardiolipin synthesis. Fourth, magnesium-dependent phosphatidate cytidylyltransferase catalyzes the conversion of PA into CDP-diacylglycerol. Fifth, CDP-diacylglycerol--glycerol-3-phosphate 3-phosphatidyltransferase synthesizes phosphatidylglycerophosphate (PGP). Sixth, phosphatidylglycerophosphatase and protein-tyrosine phosphatase dephosphorylates PGP to form phosphatidylglycerol (PG). Last, cardiolipin synthase catalyzes the synthesis of cardiolipin by transferring a phosphatidyl group from a second CDP-diacylglycerol to PG. It requires a divalent metal cation cofactor.

References
PMID 15057822, PMID 22673903, PMID 15489334, PMID 15632090